A KEGG organism pathway
Organism: Planctomyces sp. SH-PL14 (Prokaryotes > Bacteria > Planctomycetota > Planctomyces)
Projected from a reference pathway through KEGG orthologs, so not all of it need apply to this organism.

## Reactions
  2-Oxo-3-hydroxy-4-phosphobutanoate <=> O-Phospho-4-hydroxy-L-threonine. O-Phospho-4-hydroxy-L-threonine + 2-Oxoglutarate <=> 2-Oxo-3-hydroxy-4-phosphobutanoate + L-Glutamate (R05085, EC 2.6.1.52). Catalysed by phosphoserine aminotransferase: serC (VT03_04085).
  3-Amino-2-oxopropyl phosphate => Pyridoxine phosphate. 3-Amino-2-oxopropyl phosphate + 1-Deoxy-D-xylulose 5-phosphate <=> Pyridoxine phosphate + Orthophosphate + 2 H2O (R05838, EC 2.6.99.2). Catalysed by pyridoxine 5-phosphate synthase: pdxJ (VT03_03915).
  O-Phospho-4-hydroxy-L-threonine => 4-Hydroxy-L-threonine. O-Phospho-4-hydroxy-L-threonine + H2O <=> 4-Hydroxy-L-threonine + Orthophosphate (R05086, EC 4.2.3.1). Catalysed by threonine synthase: thrC (VT03_09735).

The pathway described above: Vitamin B6 metabolism - Planctomyces sp. SH-PL14
KEGG pathway pls00750
Class: Metabolism > Metabolism of cofactors and vitamins
